Ubiquinone and other terpenoid-quinone biosynthesis in Staphylococcus succinus
Subsystem of KBase model GCF_001902315.1, a genome-scale metabolic model of Staphylococcus succinus. It holds 16 reactions and 14 genes.
The model file names no subsystems; reactions are grouped by the subsystem or pathway that their identifiers have in BiGG, VMH, KEGG or MetaCyc, so a group may be only a fragment of its pathway.

reaction | equation | compartment | EC | gene rule | PMID
rxn03397_c0 | S-Adenosyl-L-methionine + 2-Octaprenyl-6-methoxy-1,4-benzoquinone → S-Adenosyl-homocysteine + H+ + 2-Octaprenyl-3-methyl-6-methoxy-1,4-benzoquinone | cytosol | 2.1.1.201 | BK815_RS10705 | -
rxn04139_c0: 2-Octaprenyl-3-methyl-6-methoxy-1,4-benzoquinone ,NADPH2:oxygen oxidoreductase | NADPH + O2 + H+ + 2-Octaprenyl-3-methyl-6-methoxy-1,4-benzoquinone → H2O + NADP + 2-Octaprenyl-3-methyl-5-hydroxy-6-methoxy-1,4-benzoquinone | cytosol | 1.14.13.- | - | -
rxn11946_c0: 3-demethylubiquinone-9 3-o-methyltransferase | S-Adenosyl-L-methionine + 2-Octaprenyl-3-methyl-5-hydroxy-6-methoxy-1,4-benzoquinone → S-Adenosyl-homocysteine + H+ + Ubiquinone-8 | cytosol | 2.1.1.64 | - | -
rxn00527_c0: L-Tyrosine:2-oxoglutarate aminotransferase | 2-Oxoglutarate + L-Tyrosine ⇌ L-Glutamate + p-hydroxyphenylpyruvate | cytosol | 2.6.1.1, 2.6.1.5, 2.6.1.57 | (BK815_RS06935 and BK815_RS00645 and BK815_RS09130 and BK815_RS06315) or (BK815_RS06710 and BK815_RS11700) | -
rxn04674_c0: rxn04674 | S-Adenosyl-L-methionine + Demethylphylloquinone → S-Adenosyl-homocysteine + H+ + Vitamin K1 | cytosol | 2.1.1.163 | BK815_RS10705 or BK815_RS10705 | -
rxn01258_c0: Chorismate hydroxymutase | Chorismate ⇌ Isochorismate | cytosol | 5.4.4.2, 5.4.99.6 | BK815_RS05565 or BK815_RS05565 | -
rxn11702_c0: 2-succinyl-5-enolpyruvyl-6-hydroxy-3-cyclohexene-1-carboxylate synthase | 2-Oxoglutarate + H+ + Isochorismate → CO2 + 2-Succinyl-5-enolpyruvyl-6-hydroxy-3-cyclohexene-1-carboxylate | cytosol | 2.2.1.9 | BK815_RS05560 | -
rxn11703_c0: 2-succinyl-6-hydroxy-2,4-cyclohexadiene-1-carboxylate synthase | 2-Succinyl-5-enolpyruvyl-6-hydroxy-3-cyclohexene-1-carboxylate → Pyruvate + SHCHC | cytosol | 4.2.99.20 | BK815_RS05555 | -
rxn02832_c0: (1R,6R)-6-hydroxy-2-succinylcyclohexa-2,4-diene-1-carboxylate hydrolyase (2-succinylbenzoate-forming) | SHCHC → H2O + Succinylbenzoate | cytosol | 4.2.1.113 | BK815_RS01425 | -
rxn02831_c0: O-Succinylbenzoate:CoA ligase (AMP-forming) | ATP + CoA + Succinylbenzoate → PPi + AMP + H+ + Succinylbenzoyl-CoA | cytosol | 6.2.1.26 | BK815_RS01420 | -
rxn02898_c0: O-Succinylbenzoyl-CoA 1,4-dihydroxy-2-naphthoate-lyase | Succinylbenzoyl-CoA → CoA + 1-4-Dihydroxy-2-naphthoate | cytosol | 4.1.3.36 | BK815_RS05550 | -
rxn05024_c0: 4-(2-carboxyphenyl)-4-oxobutanoyl-CoA dehydratase (cyclizing) | H+ + Succinylbenzoyl-CoA → H2O + 1,4-Dihydroxy-2-naphthoyl-CoA | cytosol | 4.1.3.36 | BK815_RS05550 | -
rxn00966_c0: chorismate pyruvate-lyase (4-hydroxybenzoate-forming) | Chorismate → Pyruvate + 4-Hydroxybenzoate | cytosol | 4.1.3.40 | - | -
rxn03893_c0: all-trans-octaprenyl-diphosphate:4-hydroxybenzoate 3-octaprenyltransferase | 4-Hydroxybenzoate + Farnesylfarnesylgeraniol → PPi + H+ + 3-Octaprenyl-4-hydroxybenzoate | cytosol | 2.5.1.-, 2.5.1.39 | - | -
rxn03393_c0: 3-octaprenyl-4-hydroxybenzoate carboxy-lyase | H+ + 3-Octaprenyl-4-hydroxybenzoate → CO2 + 2-Octaprenylphenol | cytosol | 4.1.1.- | BK815_RS10640 | -
rxn03395_c0: S-adenosyl-L-methionine:3-(all-trans-octaprenyl)benzene-1,2-diol 2-O-methyltransferase | S-Adenosyl-L-methionine + 2-Octaprenyl-6-hydroxyphenol → S-Adenosyl-homocysteine + H+ + 2-Octaprenyl-6-methoxyphenol | cytosol | 2.1.1.222 | - | -

Genes: BK815_RS05550, BK815_RS10705, BK815_RS05555, BK815_RS06935, BK815_RS00645, BK815_RS09130, BK815_RS06315, BK815_RS06710, BK815_RS11700, BK815_RS10640, BK815_RS05560, BK815_RS01420, BK815_RS05565, BK815_RS01425